AGORA2 Staphylococcus epidermidis NIH05001: Xenobiotics metabolism
Organism: Staphylococcus epidermidis NIH05001
33 reactions and 36 genes.

- Aldophosphamide + proton + Nicotinamide adenine dinucleotide - reduced ⇌ Alcophosphamide + Nicotinamide adenine dinucleotide in the cytosol. alcophosphamide:NAD+ oxidoreductase, encoded by WP_002484496.1 or HMPREF9973_RS11915 or HMPREF9973_RS07740 or WP_000857159.1 or HMPREF9973_RS05615.
- 1,4-Benzenedicarboxylic acid + proton + Nicotinamide adenine dinucleotide - reduced + O2 → (3S,4R)-3,4-Dihydroxycyclohexa-1,5-diene-1,4-dicarboxylate + Nicotinamide adenine dinucleotide in the cytosol. benzene-1,4-dicarboxylate, NADH:oxygen oxidoreductase, encoded by EQW00_RS10435 [WP_001832143.1].
- Water + Nicotinamide adenine dinucleotide + o-Formylbenzoic acid ⇌ 2 proton + Nicotinamide adenine dinucleotide - reduced + Phthalate in the cytosol. 2-carboxybenzaldehyde dehydrogenase, encoded by EQW00_RS07295 [WP_001831123.1] or HMPREF9973_RS07545.
- Acetyl-CoA + Chloramphenicol ⇌ Chloramphenicol 3-acetate + Coenzyme A in the cytosol. Acetyl-CoA:chloramphenicol O3-acetyltransferase, encoded by WP_002504205.1 or HMPREF9973_RS09395.
- cis-3-Chloro-2-propene-1-ol + Nicotinamide adenine dinucleotide ⇌ cis-3-Chloroallyl aldehyde + proton + Nicotinamide adenine dinucleotide - reduced in the cytosol. cis-3-Chloro-2-propene-1-ol:NAD+ oxidoreductase, encoded by HMPREF9973_RS07740 or WP_002484496.1 or HMPREF9973_RS11915 or WP_000857159.1 or HMPREF9973_RS05615.
- Cyclopropylmelamine + Water + proton ⇌ N-Cyclopropylammeline + Ammonium in the cytosol. Cyromazine hydrolase, encoded by EQW00_RS06305 [WP_001831274.1] or HMPREF9973_RS10945.
- N-Cyclopropylammeline + Water + proton ⇌ N-Cyclopropylammelide + Ammonium in the cytosol. N-Cyclopropylammeline Hydrolase, encoded by EQW00_RS06305 [WP_001831274.1] or HMPREF9973_RS10945.
- N-Cyclopropylammelide + Water + proton ⇌ Cyanuric acid + Cyclopropylamine in the cytosol. N-Cyclopropylammelide Hydrolase, encoded by EQW00_RS06305 [WP_001831274.1] or HMPREF9973_RS10945.
- 3,4-Dichloroaniline + Malonyl-CoA ⇌ N-(3,4-Dichlorophenyl)-malonamate + Coenzyme A in the cytosol. Malonyl-CoA:3,4-dichloroaniline N-malonyltransferase, encoded by EQW00_RS01395 [WP_001829426.1] or HMPREF9973_RS03495.
- Dichloromethane + Water ⇌ 2 Hydrochloric Acid + formaldehyde in the cytosol. Dichloromethane chloride-lyase (chloride-hydrolysing), encoded by HMPREF9973_RS04090 or EQW00_RS09200 [WP_002456102.1].
- formaldehyde + Mycothiol + Nicotinamide adenine dinucleotide ⇌ proton + Nicotinamide adenine dinucleotide - reduced + S-Formylmycothiol in the cytosol. formaldehyde:NAD+ oxidoreductase (mycothiol-formylating), encoded by HMPREF9973_RS07545 or EQW00_RS07295 [WP_001831123.1].
- 5,6-Dihydro-5-fluorouracil + Water ⇌ alpha-Fluoro-beta-ureidopropionic acid + proton in the cytosol. 5,6-dihydro-5-fluorouracil amidohydrolase, encoded by HMPREF9973_RS00505 or HMPREF9973_RS03355.
- 5-Deoxy-5-fluorocytidine + Water + proton ⇌ 5-Deoxy-5-fluorouridine + Ammonium in the cytosol. 5-deoxy-5-fluorocytidine aminohydrolase, encoded by HMPREF9973_RS03830.
- 5-Fluorodeoxyuridine + ATP ⇌ 5-Fluorodeoxyuridine monophosphate + ADP in the cytosol. ATP:5-fluorodeoxyuridine 5-phosphotransferase, encoded by cysC [WP_002438013.1].
- 5-Fluorouracil + proton + 5-Phospho-alpha-D-ribose 1-diphosphate ⇌ 5-Fluorouridine monophosphate + Diphosphate in the cytosol. 5-fluorouridine monophosphate:diphosphate phospho-alpha-D-ribosyl-transferase, encoded by WP_001831721.1 or HMPREF9973_RS03865.
- ATP + Guanidinoethyl methyl phosphate ⇌ ADP + proton + N-Phosphoguanidinoethyl methyl phosphate in the cytosol. ATP:guanidinoethyyl-methyl-phosphate phosphotransferase, encoded by WP_002456043.1 or HMPREF9973_RS03230.
- Water + 2-(2-Hydroxyphenyl)benzenesulfinate ⇌ 2-Hydroxybiphenyl + proton + Sulfite in the cytosol. 2-hydroxybiphenyl-2-sulfinate sulfohydrolase, encoded by EQW00_RS06725 [WP_002456500.1].
- Chloral Hydrate + proton + Nicotinamide adenine dinucleotide - reduced → Trichloroethanol + Water + Nicotinamide adenine dinucleotide in the cytosol. Trichloroethanol:NAD+ Oxidoreductase (EC 1.1.1.1), encoded by WP_000857159.1 or HMPREF9973_RS05615 or HMPREF9973_RS11915 or WP_002484496.1 or HMPREF9973_RS07740. KEGG R07105.
- 2-Hydroxy-4-hydroxymethyl-benzaldehyde + Water + Nicotinamide adenine dinucleotide ⇌ 4-Hydroxymethylsalicylate + 2 proton + Nicotinamide adenine dinucleotide - reduced in the cytosol. 4-Hydroxymethylsalicylaldehyde: NAD+ Oxidoreductase, encoded by EQW00_RS07295 [WP_001831123.1] or HMPREF9973_RS07545.
- 1-Hydroxy-2-naphthaldehyde + Water + Nicotinamide adenine dinucleotide ⇌ 1-Hydroxy-2-naphthoate + 2 proton + Nicotinamide adenine dinucleotide - reduced in the cytosol. 1-Hydroxy-2-naphthaldehyde: NAD+ Oxidoreductase, encoded by HMPREF9973_RS07545 or EQW00_RS07295 [WP_001831123.1].
- 4-Hydroxy-5-phenyltetrahydro-1,3-oxazin-2-one + Nicotinamide adenine dinucleotide ⇌ 5-Phenyl-1,3-oxazinane-2,4-dione + proton + Nicotinamide adenine dinucleotide - reduced in the cytosol. 4-hydroxy-5-phenyltetrahydro-1,3-oxazin-2-one:NAD+ oxidoreductase, encoded by HMPREF9973_RS05615 or WP_000857159.1 or WP_002484496.1 or HMPREF9973_RS11915 or HMPREF9973_RS07740.
- ATP + Deoxy-5-methylcytidylate ⇌ 5-Methyldeoxycytidine diphosphate + ADP in the cytosol. ATP:5-methyldeoxycytidine-5-phosphate phosphotransferase, encoded by pyrH [WP_002439511.1].
- Water + 2-Hydroxy-3-methylbenzaldehyde + Nicotinamide adenine dinucleotide ⇌ 3-Methylsalicylate + 2 proton + Nicotinamide adenine dinucleotide - reduced in the cytosol. 3-Methylsalicylaldehyde: NAD+ Oxidoreductase, encoded by EQW00_RS07295 [WP_001831123.1] or HMPREF9973_RS07545.
- 1-Naphthaldehyde + Water + Nicotinamide adenine dinucleotide ⇌ alpha-Naphthoic acid + 2 proton + Nicotinamide adenine dinucleotide - reduced in the cytosol. 1-Naphthaldehyde: NAD+ Oxidoreductase, encoded by HMPREF9973_RS07545 or EQW00_RS07295 [WP_001831123.1].
- 2-Naphthaldehyde + Water + Nicotinamide adenine dinucleotide ⇌ beta-Naphthoic acid + 2 proton + Nicotinamide adenine dinucleotide - reduced in the cytosol. 2-Naphthaldehyde: NAD+ Oxidoreductase, encoded by HMPREF9973_RS07545 or EQW00_RS07295 [WP_001831123.1].
- Water + Penicillin ⇌ proton + Penicilloic acid in the cytosol. Penicillin hydrolase, encoded by HMPREF9973_RS03355 or HMPREF9973_RS00505.
- Water + Pentanamide ⇌ Valeric Acid + Ammonium in the cytosol. Pentanamide amidohydrolase, encoded by EQW00_RS06230 [WP_001832780.1] or EQW00_RS10180 [WP_001830356.1] or EQW00_RS10175 [WP_001830359.1] or pxpB [WP_001831296.1].
- Water + Penicillin G → Benzylpenicilloic acid + proton in the cytosol. Penicillin G Hydrolase, encoded by HMPREF9973_RS03355 or HMPREF9973_RS00505.
- 2-Phenyl-1,3-propanediol monocarbamate + Nicotinamide adenine dinucleotide ⇌ 3-Carbamoyl-2-phenylpropionaldehyde + proton + Nicotinamide adenine dinucleotide - reduced in the cytosol. 2-phenyl-1,3-propanediol monocarbamate:NAD+ oxidoreductase, encoded by HMPREF9973_RS07740 or WP_002484496.1 or HMPREF9973_RS11915 or HMPREF9973_RS05615 or WP_000857159.1.
- ATP + Streptomycin ⇌ ADP + Streptomycin 6-phosphate in the cytosol. ATP:streptomycin 6-phosphotransferase, encoded by HMPREF9973_RS01830 or HMPREF9973_RS01825.
- Nicotinamide adenine dinucleotide + trans-3-Chloro-2-propene-1-ol ⇌ proton + Nicotinamide adenine dinucleotide - reduced + trans-3-Chloroallyl aldehyde in the cytosol. trans-3-Chloro-2-propene-1-ol:NAD+ oxidoreductase, encoded by HMPREF9973_RS11915 or WP_002484496.1 or HMPREF9973_RS07740 or WP_000857159.1 or HMPREF9973_RS05615.
- 6-Thioinosine 5-monophosphate + Water + Nicotinamide adenine dinucleotide ⇌ 6-Thioxanthine 5-monophosphate + proton + Nicotinamide adenine dinucleotide - reduced in the cytosol. 6-thioinosine 5-monophosphate:NAD+ oxidoreductase, encoded by WP_002487921.1.
- ATP + Viomycin ⇌ ADP + proton + O-Phosphoviomycin in the cytosol. ATP:viomycin O-phosphotransferase, encoded by EQW00_RS06400 [WP_001831257.1] or WP_001830377.1 or HMPREF9973_RS09560.